AGORA 1.03 Neisseria macacae ATCC 33926: Transport, extracellular
Organism: Neisseria macacae ATCC 33926
155 reactions and 63 genes.

1. 2-Demethylmenaquinone 8 uptake via ABC transporter
   2-Demethylmenaquinone 8 [extracellular space] + ATP [cytosol] + H2O [cytosol] -> 2-Demethylmenaquinone 8 [cytosol] + ADP [cytosol] + H+ [cytosol] + phosphate [cytosol]

2. 2-Oxobutanoate transport via proton symport, reversible
   2-Oxobutanoate [extracellular space] + H+ [extracellular space] <-> 2-Oxobutanoate [cytosol] + H+ [cytosol]

3. L-Dopa transport in via proton symport
   L-dopa [extracellular space] + H+ [extracellular space] -> L-dopa [cytosol] + H+ [cytosol]

4. L-Dopa transport in via proton symport
   5-hydroxy-L-tryptophan [extracellular space] + H+ [extracellular space] -> 5-hydroxy-L-tryptophan [cytosol] + H+ [cytosol]

5. Acetaldehyde Reversible Transport
   acetaldehyde [extracellular space] <-> acetaldehyde [cytosol]

6. N-Acetyl-D-glucosamine transport via PEP:Pyr PTS
   N-acetyl-D-glucosamine [extracellular space] + Phosphoenolpyruvate [cytosol] -> N-acetyl-D-glucosamine 6-phosphate(2-) [cytosol] + pyruvate [cytosol]
   Genes: g.28897.CDS.2021 and unknown genes

7. acetate transporter
   acetate [extracellular space] <-> acetate [cytosol]

8. adenine transport in via proton symport, reversible
   Adenine [extracellular space] + H+ [extracellular space] <-> Adenine [cytosol] + H+ [cytosol]

9. Adenosine Transport Cnt3
   Adenosine [extracellular space] + H+ [extracellular space] <-> Adenosine [cytosol] + H+ [cytosol]

10. 2-oxoglutarate reversible transport via symport
   2-Oxoglutarate [extracellular space] + H+ [extracellular space] <-> 2-Oxoglutarate [cytosol] + H+ [cytosol]
   Genes: g.28897.CDS.661

11. L-alanyl-L-aspartate transport via ABC system
   L-alanyl-L-aspartate [extracellular space] + ATP [cytosol] + H2O [cytosol] -> ADP [cytosol] + L-alanyl-L-aspartate [cytosol] + H+ [cytosol] + phosphate [cytosol]
   Genes: (g.28897.CDS.2632 or g.28897.CDS.1586) or g.28897.CDS.2157 or g.28897.CDS.2424

12. L-alanyl-L-glutamine transport via ABC system
   L-alanyl-L-glutamine [extracellular space] + ATP [cytosol] + H2O [cytosol] -> ADP [cytosol] + L-alanyl-L-glutamine [cytosol] + H+ [cytosol] + phosphate [cytosol]
   Genes: (g.28897.CDS.1586 or g.28897.CDS.2632) or g.28897.CDS.2157 or g.28897.CDS.2424

13. L-alanyl-L-glutamate transport via ABC system
   L-alanyl-L-glutamate [extracellular space] + ATP [cytosol] + H2O [cytosol] -> ADP [cytosol] + L-alanyl-L-glutamate [cytosol] + H+ [cytosol] + phosphate [cytosol]
   Genes: (g.28897.CDS.2632 or g.28897.CDS.1586) or g.28897.CDS.2157 or g.28897.CDS.2424

14. L-alanylglycine transport via ABC system
   L-alanylglycine [extracellular space] + ATP [cytosol] + H2O [cytosol] -> ADP [cytosol] + L-alanylglycine [cytosol] + H+ [cytosol] + phosphate [cytosol]
   Genes: (g.28897.CDS.1586 or g.28897.CDS.2632) or g.28897.CDS.2157 or g.28897.CDS.2424

15. L-alanyl-L-histidine transport via ABC system
   L-alanyl-L-histidine [extracellular space] + ATP [cytosol] + H2O [cytosol] -> ADP [cytosol] + L-alanyl-L-histidine [cytosol] + H+ [cytosol] + phosphate [cytosol]
   Genes: (g.28897.CDS.2632 or g.28897.CDS.1586) or g.28897.CDS.2157 or g.28897.CDS.2424

16. L-alanyl-L-leucine transport via ABC system
   L-alanyl-L-leucine [extracellular space] + ATP [cytosol] + H2O [cytosol] -> ADP [cytosol] + L-alanyl-L-leucine [cytosol] + H+ [cytosol] + phosphate [cytosol]
   Genes: (g.28897.CDS.1586 or g.28897.CDS.2632) or g.28897.CDS.2157 or g.28897.CDS.2424

17. L-alanyl-L-threonine transport via ABC system
   L-alanyl-L-threonine [extracellular space] + ATP [cytosol] + H2O [cytosol] -> ADP [cytosol] + L-alanyl-L-threonine [cytosol] + H+ [cytosol] + phosphate [cytosol]
   Genes: (g.28897.CDS.2632 or g.28897.CDS.1586) or g.28897.CDS.2157 or g.28897.CDS.2424

18. L-Alanine Reversible Transport via Proton Symport
   L-alanine [extracellular space] + H+ [extracellular space] <-> L-alanine [cytosol] + H+ [cytosol]

19. Alanine-Sodium symporter
   L-alanine [extracellular space] + Sodium [extracellular space] <-> L-alanine [cytosol] + Sodium [cytosol]
   Genes: g.28897.CDS.276

20. arbutin transport via PEP:Pyr PTS
   Arbutin [extracellular space] + Phosphoenolpyruvate [cytosol] -> Arbutin 6-phosphate [cytosol] + pyruvate [cytosol]
   Genes: unknown genes and g.28897.CDS.2021

21. L-asparagine reversible transport via proton symport
   L-asparagine [extracellular space] + H+ [extracellular space] <-> L-asparagine [cytosol] + H+ [cytosol]
   Genes: g.28897.CDS.1824

22. L-aspartate reversible transport via proton symport
   L-aspartate(1-) [extracellular space] + H+ [extracellular space] <-> L-aspartate(1-) [cytosol] + H+ [cytosol]
   Genes: g.28897.CDS.1824 and unknown gene

23. Calcium transport via proton antiport, irreversible
   calcium(2+) [extracellular space] + H+ [cytosol] -> calcium(2+) [cytosol] + H+ [extracellular space]
   Genes: unknown gene

24. L-cysteinylglycine transport via ABC system
   ATP [cytosol] + L-cysteinylglycine [extracellular space] + H2O [cytosol] -> ADP [cytosol] + L-cysteinylglycine [cytosol] + H+ [cytosol] + phosphate [cytosol]
   Genes: (g.28897.CDS.2632 or g.28897.CDS.1586) or g.28897.CDS.2157 or g.28897.CDS.2424

25. choline transport via proton symport, reversible
   Choline [extracellular space] + H+ [extracellular space] <-> Choline [cytosol] + H+ [cytosol]
   Genes: g.28897.CDS.1799

26. CO2 Transporter via Diffusion
   CO2 [extracellular space] <-> CO2 [cytosol]
   Genes: unknown gene

27. cobalt transport in/out via permease (no H+)
   Co2+ [cytosol] <-> Co2+ [extracellular space]
   Genes: g.28897.CDS.1818

28. cytosine transport inout via proton symporter
   cytosine [extracellular space] + H+ [extracellular space] <-> cytosine [cytosol] + H+ [cytosol]

29. L-cysteine reversible transport via proton symport
   L-cysteine [extracellular space] + H+ [extracellular space] <-> L-cysteine [cytosol] + H+ [cytosol]

30. Cytidine Transport in via Proton Symport, Reversible
   Cytidine [extracellular space] + H+ [extracellular space] <-> Cytidine [cytosol] + H+ [cytosol]

31. deoxyadenosine transport in via proton symport reversible
   2-deoxyadenosine [extracellular space] + H+ [extracellular space] <-> 2-deoxyadenosine [cytosol] + H+ [cytosol]

32. M-diaminopimelic acid ABC transport
   meso-2,6-Diaminoheptanedioate [extracellular space] + ATP [cytosol] + H2O [cytosol] -> meso-2,6-Diaminoheptanedioate [cytosol] + ADP [cytosol] + H+ [cytosol] + phosphate [cytosol]
   Genes: unknown gene

33. Deoxyguanosine transport via proton symport reversible
   Deoxyguanosine [extracellular space] + H+ [extracellular space] <-> Deoxyguanosine [cytosol] + H+ [cytosol]

34. Dopamine transport out via proton symport
   dopaminium(1+) [cytosol] + H+ [cytosol] -> dopaminium(1+) [extracellular space] + H+ [extracellular space]

35. D-Lactate Transport via Proton Symport
   H+ [extracellular space] + (R)-lactate [extracellular space] <-> H+ [cytosol] + (R)-lactate [cytosol]

36. Ethanol Reversible Transport
   ethanol [extracellular space] <-> ethanol [cytosol]

37. iron (II) transport via ABC system
   ATP [cytosol] + Fe2+ [extracellular space] + H2O [cytosol] -> ADP [cytosol] + Fe2+ [cytosol] + H+ [cytosol] + phosphate [cytosol]
   Genes: g.28897.CDS.1394

38. iron (III) transport via ABC system, EC 3.6.3.30
   ATP [cytosol] + Fe3+ [extracellular space] + H2O [cytosol] -> ADP [cytosol] + Fe3+ [cytosol] + H+ [cytosol] + phosphate [cytosol]
   Genes: unknown gene

39. iron III transport
   Fe3+ [extracellular space] -> Fe3+ [cytosol]
   Genes: g.28897.CDS.657 and g.28897.CDS.934

40. iron (III) dicitrate transport via ABC system
   ATP [cytosol] + 2 Citrate [extracellular space] + Fe3+ [extracellular space] + H2O [cytosol] -> ADP [cytosol] + 2 Citrate [cytosol] + Fe3+ [cytosol] + H+ [cytosol] + phosphate [cytosol]
   Genes: g.28897.CDS.2694 or (g.28897.CDS.2105 or g.28897.CDS.942)

41. formate transport in via proton symport
   Formate [extracellular space] + H+ [extracellular space] <-> Formate [cytosol] + H+ [cytosol]
   Genes: g.28897.CDS.2637

42. D-fructose transport via PEP:Pyr PTS
   D-Fructose [extracellular space] + Phosphoenolpyruvate [cytosol] -> D-Fructose 1-phosphate [cytosol] + pyruvate [cytosol]
   Genes: unknown genes and g.28897.CDS.2021 and unknown genes

43. fumarate reversible transport via symport
   Fumarate [extracellular space] + H+ [extracellular space] <-> Fumarate [cytosol] + H+ [cytosol]
   Genes: g.28897.CDS.1824

44. Galactitol transport via PEP:Pyr PTS
   galactitol [extracellular space] + Phosphoenolpyruvate [cytosol] -> Galactitol 1-phosphate [cytosol] + pyruvate [cytosol]
   Genes: unknown gene and g.28897.CDS.2021 and unknown genes

45. D-Galactose Transport via Proton Symport
   D-Galactose [extracellular space] + 2 H+ [extracellular space] <-> D-Galactose [cytosol] + 2 H+ [cytosol]
   Genes: g.28897.CDS.422

46. D-glucosamine transport via PEP:Pyr PTS
   D-Glucosamine [extracellular space] + Phosphoenolpyruvate [cytosol] -> D-Glucosamine 6-phosphate [cytosol] + pyruvate [cytosol]
   Genes: g.28897.CDS.2021 and unknown gene

47. Glycoaldehydye reversible transport
   glycolaldehyde [extracellular space] <-> glycolaldehyde [cytosol]

48. D-glucose transport via ABC system, EC 3.6.3.17
   ATP [cytosol] + D-glucose [extracellular space] + H2O [cytosol] -> ADP [cytosol] + D-glucose [cytosol] + H+ [cytosol] + phosphate [cytosol]

49. D-glucose transport via PEP:Pyr PTS
   D-glucose [extracellular space] + Phosphoenolpyruvate [cytosol] -> D-Glucose 6-phosphate [cytosol] + pyruvate [cytosol]
   Genes: unknown genes and g.28897.CDS.2021

50. D-glucose transport in via proton symport
   D-glucose [extracellular space] + H+ [extracellular space] -> D-glucose [cytosol] + H+ [cytosol]
   Genes: g.28897.CDS.422

51. L-glutamine transport via ABC system, EC 3.6.3.21
   ATP [cytosol] + L-glutamine [extracellular space] + H2O [cytosol] -> ADP [cytosol] + L-glutamine [cytosol] + H+ [cytosol] + phosphate [cytosol]
   Genes: unknown genes and g.28897.CDS.995

52. L-glutamine reversible transport via proton symport
   L-glutamine [extracellular space] + H+ [extracellular space] <-> L-glutamine [cytosol] + H+ [cytosol]

53. L-glutamate transport via proton symport, reversible
   L-glutamate(1-) [extracellular space] + H+ [extracellular space] <-> L-glutamate(1-) [cytosol] + H+ [cytosol]

54. Glycyl-L-asparagine transport via ABC system
   ATP [cytosol] + Glycyl-L-asparagine [extracellular space] + H2O [cytosol] -> ADP [cytosol] + Glycyl-L-asparagine [cytosol] + H+ [cytosol] + phosphate [cytosol]
   Genes: (g.28897.CDS.1586 or g.28897.CDS.2632) or g.28897.CDS.2157 or g.28897.CDS.2424

55. Glycyl-L-aspartate transport via ABC system
   ATP [cytosol] + Glycyl-L-aspartate [extracellular space] + H2O [cytosol] -> ADP [cytosol] + Glycyl-L-aspartate [cytosol] + H+ [cytosol] + phosphate [cytosol]
   Genes: (g.28897.CDS.2632 or g.28897.CDS.1586) or g.28897.CDS.2157 or g.28897.CDS.2424

56. Glycine betaine transport via ABC system
   ATP [cytosol] + glycine betaine [extracellular space] + H2O [cytosol] -> ADP [cytosol] + glycine betaine [cytosol] + H+ [cytosol] + phosphate [cytosol]
   Genes: g.28897.CDS.1963 or g.28897.CDS.1512

57. glycolate transport via proton symport, reversible
   glycolate [extracellular space] + H+ [extracellular space] <-> glycolate [cytosol] + H+ [cytosol]

58. Gly-Cys ABC transporter
   ATP [cytosol] + Gly-Cys [extracellular space] + H2O [cytosol] -> ADP [cytosol] + Gly-Cys [cytosol] + H+ [cytosol] + phosphate [cytosol]
   Genes: (g.28897.CDS.2632 or g.28897.CDS.1586) or g.28897.CDS.2157 or g.28897.CDS.2424

59. Glycerol Transport via Channel
   Glycerol [cytosol] <-> Glycerol [extracellular space]

60. Glycyl-L-glutamine transport via ABC system
   ATP [cytosol] + Glycyl-L-glutamine [extracellular space] + H2O [cytosol] -> ADP [cytosol] + Glycyl-L-glutamine [cytosol] + H+ [cytosol] + phosphate [cytosol]
   Genes: (g.28897.CDS.2632 or g.28897.CDS.1586) or g.28897.CDS.2157 or g.28897.CDS.2424

61. Glycyl-L-glutamate transport via ABC system
   ATP [cytosol] + Glycyl-L-glutamate [extracellular space] + H2O [cytosol] -> ADP [cytosol] + Glycyl-L-glutamate [cytosol] + H+ [cytosol] + phosphate [cytosol]
   Genes: (g.28897.CDS.2632 or g.28897.CDS.1586) or g.28897.CDS.2157 or g.28897.CDS.2424

62. Transport of Glycylleucine by the Apical Pept1 Amino Acid Transporters
   Glycylleucine [extracellular space] + H+ [extracellular space] -> Glycylleucine [cytosol] + H+ [cytosol]
   Genes: (g.28897.CDS.2632 or g.28897.CDS.1586) or g.28897.CDS.2157 or g.28897.CDS.2424

63. Glycyl-L-methionine transport via ABC system
   ATP [cytosol] + Glycyl-L-methionine [extracellular space] + H2O [cytosol] -> ADP [cytosol] + Glycyl-L-methionine [cytosol] + H+ [cytosol] + phosphate [cytosol]
   Genes: (g.28897.CDS.1586 or g.28897.CDS.2632) or g.28897.CDS.2157 or g.28897.CDS.2424

64. Glycyl-L-phenylalanine transport via ABC system
   ATP [cytosol] + Glycylphenylalanine [extracellular space] + H2O [cytosol] -> ADP [cytosol] + Glycylphenylalanine [cytosol] + H+ [cytosol] + phosphate [cytosol]
   Genes: (g.28897.CDS.2632 or g.28897.CDS.1586) or g.28897.CDS.2157 or g.28897.CDS.2424

65. Glycyl-L-proline transport via ABC system
   ATP [cytosol] + Glycylproline [extracellular space] + H2O [cytosol] -> ADP [cytosol] + Glycylproline [cytosol] + H+ [cytosol] + phosphate [cytosol]
   Genes: (g.28897.CDS.2632 or g.28897.CDS.1586) or g.28897.CDS.2157 or g.28897.CDS.2424

66. Glycyl-L-tyrosine transport via ABC system
   ATP [cytosol] + Glycyl-L-tyrosine [extracellular space] + H2O [cytosol] -> ADP [cytosol] + Glycyl-L-tyrosine [cytosol] + H+ [cytosol] + phosphate [cytosol]
   Genes: (g.28897.CDS.2632 or g.28897.CDS.1586) or g.28897.CDS.2157 or g.28897.CDS.2424

67. glycine reversible transport via sodium symport
   Glycine [extracellular space] + Sodium [extracellular space] <-> Glycine [cytosol] + Sodium [cytosol]
   Genes: g.28897.CDS.1438 or g.28897.CDS.770

68. glutathione transport
   Reduced glutathione [extracellular space] -> Reduced glutathione [cytosol]

69. Transport of Guanine
   Guanine [extracellular space] <-> Guanine [cytosol]

70. guanine transport in via proton symport
   Guanine [extracellular space] + H+ [extracellular space] -> Guanine [cytosol] + H+ [cytosol]

71. H2O Transport via Diffusion
   H2O [extracellular space] <-> H2O [cytosol]
   Genes: unknown gene

72. h2s transport (diffusion)
   Hydrogen sulfide [extracellular space] <-> Hydrogen sulfide [cytosol]

73. Hexadecanoate transport via proton symport
   H+ [extracellular space] + Hexadecanoate (n-C16:0) [extracellular space] -> H+ [cytosol] + Hexadecanoate (n-C16:0) [cytosol]
   Genes: g.28897.CDS.303

74. Heme transport via ABC system, EC 3.6.3.41
   ATP [cytosol] + H2O [cytosol] + Protoheme [extracellular space] -> ADP [cytosol] + H+ [cytosol] + Protoheme [cytosol] + phosphate [cytosol]

75. Histamine transport out via proton symport
   H+ [cytosol] + histamium [cytosol] -> H+ [extracellular space] + histamium [extracellular space]

76. L-histidine reversible transport via proton symport
   H+ [extracellular space] + L-histidine [extracellular space] <-> H+ [cytosol] + L-histidine [cytosol]

77. Hypoxanthine transport irreversible
   Hypoxanthine [extracellular space] -> Hypoxanthine [cytosol]
   Genes: g.28897.CDS.2272

78. L-isoleucine reversible transport via proton symport
   H+ [extracellular space] + L-isoleucine [extracellular space] <-> H+ [cytosol] + L-isoleucine [cytosol]
   Genes: g.28897.CDS.1134

79. L-leucine reversible transport via proton symport
   H+ [extracellular space] + L-leucine [extracellular space] <-> H+ [cytosol] + L-leucine [cytosol]
   Genes: g.28897.CDS.1134

80. L-lysine reversible transport via proton symport
   H+ [extracellular space] + L-lysinium(1+) [extracellular space] <-> H+ [cytosol] + L-lysinium(1+) [cytosol]

81. L-Lactate Reversible Transport via Proton Symport
   H+ [extracellular space] + (S)-lactate [extracellular space] <-> H+ [cytosol] + (S)-lactate [cytosol]
   Genes: g.28897.CDS.38 or g.28897.CDS.435

82. na1[c]/malate symporter
   (S)-malate(2-) [extracellular space] + Sodium [extracellular space] <-> (S)-malate(2-) [cytosol] + Sodium [cytosol]
   Genes: g.28897.CDS.661

83. maltose transport via PEP:Pyr PTS
   Maltose [extracellular space] + Phosphoenolpyruvate [cytosol] -> Maltose 6-phosphate [cytosol] + pyruvate [cytosol]
   Genes: unknown genes and g.28897.CDS.2021 and unknown gene

84. L malate transport in via proton symport
   H+ [extracellular space] + (S)-malate(2-) [extracellular space] -> H+ [cytosol] + (S)-malate(2-) [cytosol]
   Genes: g.28897.CDS.1824 or g.28897.CDS.661

85. D-mannose transport via PEP:Pyr PTS
   D-Mannose [extracellular space] + Phosphoenolpyruvate [cytosol] -> D-Mannose 6-phosphate [cytosol] + pyruvate [cytosol]
   Genes: unknown gene and g.28897.CDS.2021 and unknown genes

86. L-methionyl-L-alanine transport via ABC system
   ATP [cytosol] + H2O [cytosol] + L-methionyl-L-alanine [extracellular space] -> ADP [cytosol] + H+ [cytosol] + L-methionyl-L-alanine [cytosol] + phosphate [cytosol]
   Genes: (g.28897.CDS.2632 or g.28897.CDS.1586) or g.28897.CDS.2157 or g.28897.CDS.2424

87. D-methionine transport via ABC system
   ATP [cytosol] + H2O [cytosol] + D-Methionine [extracellular space] -> ADP [cytosol] + H+ [cytosol] + D-Methionine [cytosol] + phosphate [cytosol]
   Genes: g.28897.CDS.431 and unknown gene and g.28897.CDS.501

88. L-methionine S-oxide transport via ABC system
   ATP [cytosol] + H2O [cytosol] + L-Methionine Sulfoxide [extracellular space] -> ADP [cytosol] + H+ [cytosol] + L-Methionine Sulfoxide [cytosol] + phosphate [cytosol]
   Genes: unknown gene and g.28897.CDS.431 and g.28897.CDS.501

89. L-methionine-S-oxide reductase, reversible
   L-Methionine Sulfoxide + Reduced thioredoxin <-> H2O + L-methionine + Oxidized thioredoxin  (cytosol)
   Genes: g.28897.CDS.2039

90. L-methionine reversible transport via proton symport
   H+ [extracellular space] + L-methionine [extracellular space] <-> H+ [cytosol] + L-methionine [cytosol]

91. L-methionine R-oxide transport via ABC system
   ATP [cytosol] + H2O [cytosol] + L-methionine-R-sulfoxide [extracellular space] -> ADP [cytosol] + H+ [cytosol] + L-methionine-R-sulfoxide [cytosol] + phosphate [cytosol]
   Genes: unknown gene and g.28897.CDS.501 and g.28897.CDS.431

92. L-methionine transport via ABC system
   ATP [cytosol] + H2O [cytosol] + L-methionine [extracellular space] -> ADP [cytosol] + H+ [cytosol] + L-methionine [cytosol] + phosphate [cytosol]
   Genes: g.28897.CDS.501 and unknown gene and g.28897.CDS.431

93. Menaquinone Secretion/ Uptake (Menaquinone 8)
   Menaquinone 8 [cytosol] <-> Menaquinone 8 [extracellular space]

94. mannitol transport via PEP:Pyr PTS
   D-Mannitol [extracellular space] + Phosphoenolpyruvate [cytosol] -> D-Mannitol 1-phosphate [cytosol] + pyruvate [cytosol]
   Genes: g.28897.CDS.2021 and unknown genes

95. manganese transport in via proton symport
   H+ [extracellular space] + Mn2+ [extracellular space] -> H+ [cytosol] + Mn2+ [cytosol]
   Genes: unknown gene

96. Nitrous oxide transport, diffusion
   Nitrous oxide [extracellular space] <-> Nitrous oxide [cytosol]

97. Nitrogen transport, diffusion
   Nitrogen [extracellular space] <-> Nitrogen [cytosol]

98. Nicotinic acid transport by proton symport reversible
   H+ [cytosol] + Nicotinate [cytosol] <-> H+ [extracellular space] + Nicotinate [extracellular space]

99. sodium transport out via proton antiport
   H+ [extracellular space] + Sodium [cytosol] -> H+ [cytosol] + Sodium [extracellular space]
   Genes: g.28897.CDS.729 or (g.28897.CDS.729 and unknown gene)

100. Transport of Ammonium ion
   Ammonium [extracellular space] <-> Ammonium [cytosol]

101. nitrate transport via ABC system
   ATP [cytosol] + H2O [cytosol] + Nitrate [extracellular space] -> ADP [cytosol] + H+ [cytosol] + Nitrate [cytosol] + phosphate [cytosol]
   Genes: g.28897.CDS.568

102. O2 Transport (Diffusion)
   O2 [extracellular space] <-> O2 [cytosol]
   Genes: unknown gene

103. Octadecanoate transport via proton symport
   H+ [extracellular space] + octadecanoate (n-C18:0) [extracellular space] -> H+ [cytosol] + octadecanoate (n-C18:0) [cytosol]
   Genes: g.28897.CDS.303

104. Fatty Acid Transport via Diffusion
   octadecenoate (n-C18:1) [extracellular space] <-> octadecenoate (n-C18:1) [cytosol]

105. orntithine reversible transport in via proton symport
   H+ [extracellular space] + Ornithine [extracellular space] <-> H+ [cytosol] + Ornithine [cytosol]

106. L-phenylalanine reversible transport via proton symport
   H+ [extracellular space] + L-phenylalanine [extracellular space] <-> H+ [cytosol] + L-phenylalanine [cytosol]

107. phosphate transport via ABC system, EC 3.6.3.27
   ATP [cytosol] + H2O [cytosol] + phosphate [extracellular space] -> ADP [cytosol] + H+ [cytosol] + 2 phosphate [cytosol]

108. Transport of Orthophosphate
   H+ [extracellular space] + phosphate [extracellular space] <-> H+ [cytosol] + phosphate [cytosol]
   Genes: g.28897.CDS.961

109. Diphosphate export via proton symport
   H+ [cytosol] + Diphosphate [cytosol] -> H+ [extracellular space] + Diphosphate [extracellular space]
   Genes: g.28897.CDS.961

110. L-proline transport via ABC system
   ATP [cytosol] + H2O [cytosol] + L-proline [extracellular space] -> ADP [cytosol] + H+ [cytosol] + phosphate [cytosol] + L-proline [cytosol]
   Genes: g.28897.CDS.1963 or g.28897.CDS.1512

111. L-Proline Reversible Transport via Proton Symport
   H+ [extracellular space] + L-proline [extracellular space] <-> H+ [cytosol] + L-proline [cytosol]

112. Na+/Proline-L Symporter
   Sodium [extracellular space] + L-proline [extracellular space] -> Sodium [cytosol] + L-proline [cytosol]
   Genes: g.28897.CDS.161

113. Putrescine-ABC transport, EC 3.6.3.31
   ATP [cytosol] + H2O [cytosol] + Putrescine [extracellular space] -> ADP [cytosol] + H+ [cytosol] + phosphate [cytosol] + Putrescine [cytosol]
   Genes: unknown gene and g.28897.CDS.1715 and g.28897.CDS.1044 and unknown genes and g.28897.CDS.1262 and unknown gene

114. Pyridoxamine transport via ECF transporter
   ATP [cytosol] + H2O [cytosol] + Pyridoxamine [extracellular space] -> ADP [cytosol] + H+ [cytosol] + phosphate [cytosol] + Pyridoxamine [cytosol]

115. Pyridoxine transport via ECF transporter
   ATP [cytosol] + H2O [cytosol] + Pyridoxine [extracellular space] -> ADP [cytosol] + H+ [cytosol] + phosphate [cytosol] + Pyridoxine [cytosol]

116. Pyridoxal transport via ECF transporter
   ATP [cytosol] + H2O [cytosol] + Pyridoxal [extracellular space] -> ADP [cytosol] + H+ [cytosol] + phosphate [cytosol] + Pyridoxal [cytosol]

117. Ubiquinone-8 uptake via ABC transporter
   ATP [cytosol] + H2O [cytosol] + Ubiquinone-8 [extracellular space] -> ADP [cytosol] + H+ [cytosol] + phosphate [cytosol] + Ubiquinone-8 [cytosol]

118. salicin transport via PEP:Pyr PTS
   Phosphoenolpyruvate [cytosol] + Salicin [extracellular space] -> pyruvate [cytosol] + Salicin 6-phosphate [cytosol]
   Genes: unknown genes and g.28897.CDS.2021 and unknown gene

119. D sorbitol transport via PEPPyr PTS
   Phosphoenolpyruvate [cytosol] + D-glucitol [extracellular space] -> pyruvate [cytosol] + D-Sorbitol 6-phosphate [cytosol]
   Genes: unknown genes and g.28897.CDS.2021 and unknown gene

120. L-serine reversible transport via proton symport
   H+ [extracellular space] + L-serine [extracellular space] <-> H+ [cytosol] + L-serine [cytosol]

121. Siroheme transport via ABC system
   ATP [cytosol] + H2O [cytosol] + Siroheme [extracellular space] -> ADP [cytosol] + H+ [cytosol] + phosphate [cytosol] + Siroheme [cytosol]

122. sulfate transport in via proton symport
   H+ [extracellular space] + sulfate [extracellular space] <-> H+ [cytosol] + sulfate [cytosol]
   Genes: g.28897.CDS.194

123. spermidine transport via ABC system, EC 3.6.3.31
   ATP [cytosol] + H2O [cytosol] + Spermidine [extracellular space] -> ADP [cytosol] + H+ [cytosol] + phosphate [cytosol] + Spermidine [cytosol]
   Genes: g.28897.CDS.1044 and g.28897.CDS.1715 and unknown genes and g.28897.CDS.1262 and unknown gene

124. Dopamine transport out via proton symport
   H+ [cytosol] + serotonin(1+) [cytosol] -> H+ [extracellular space] + serotonin(1+) [extracellular space]

125. succinate transport via proton symport
   H+ [extracellular space] + Succinate [extracellular space] <-> H+ [cytosol] + Succinate [cytosol]
   Genes: g.28897.CDS.1824

126. sucrose transport via PEP:Pyr PTS
   Phosphoenolpyruvate [cytosol] + Sucrose [extracellular space] -> pyruvate [cytosol] + Sucrose 6-phosphate [cytosol]
   Genes: g.28897.CDS.2021 and unknown genes

127. sulfate transport via ABC system, EC 3.6.3.25
   ATP [cytosol] + H2O [cytosol] + sulfate [extracellular space] -> ADP [cytosol] + H+ [cytosol] + phosphate [cytosol] + sulfate [cytosol]
   Genes: g.28897.CDS.1549 and g.28897.CDS.1229 and (g.28897.CDS.315 or g.28897.CDS.252) and g.28897.CDS.1835

128. taurine transport via ABC system, EC 3.6.3.36
   ATP [cytosol] + H2O [cytosol] + Taurine [extracellular space] -> ADP [cytosol] + H+ [cytosol] + phosphate [cytosol] + Taurine [cytosol]
   Genes: g.28897.CDS.568

129. Thymidine Transport in via Proton Symport Reversible
   H+ [extracellular space] + Thymidine [extracellular space] <-> H+ [cytosol] + Thymidine [cytosol]

130. thiamine transport via ABC system
   ATP [cytosol] + H2O [cytosol] + Thiamin [extracellular space] -> ADP [cytosol] + H+ [cytosol] + phosphate [cytosol] + Thiamin [cytosol]
   Genes: g.28897.CDS.2121 and unknown gene and g.28897.CDS.2115

131. L-threonine reversible transport via proton symport
   H+ [extracellular space] + L-threonine [extracellular space] <-> H+ [cytosol] + L-threonine [cytosol]

132. trehalose transport via PEP:Pyr PTS, EC 2.7.1.69
   Phosphoenolpyruvate [cytosol] + Trehalose [extracellular space] -> pyruvate [cytosol] + alpha,alpha-Trehalose 6-phosphate [cytosol]
   Genes: unknown gene and g.28897.CDS.2021 and unknown genes

133. L-tryptophan reversible transport via proton symport
   H+ [extracellular space] + L-tryptophan [extracellular space] <-> H+ [cytosol] + L-tryptophan [cytosol]
   Genes: g.28897.CDS.718

134. Tryptamine transport out via proton symport
   H+ [cytosol] + tryptaminium [cytosol] -> H+ [extracellular space] + tryptaminium [extracellular space]

135. thiosulfate transport via ABC system, EC 3.6.3.25
   ATP [cytosol] + H2O [cytosol] + thiosulfate(2-) [extracellular space] -> ADP [cytosol] + H+ [cytosol] + phosphate [cytosol] + thiosulfate(2-) [cytosol]
   Genes: (g.28897.CDS.315 or g.28897.CDS.252) or g.28897.CDS.1835

136. Tetradecanoate transport via proton symport
   H+ [extracellular space] + tetradecanoate (n-C14:0) [extracellular space] -> H+ [cytosol] + tetradecanoate (n-C14:0) [cytosol]
   Genes: g.28897.CDS.303

137. Tyramine transport in via proton symport reversible
   H+ [extracellular space] + tyraminium [extracellular space] <-> H+ [cytosol] + tyraminium [cytosol]

138. L-tyrosine reversible transport via proton symport
   H+ [extracellular space] + L-tyrosine [extracellular space] <-> H+ [cytosol] + L-tyrosine [cytosol]

139. uracil transport in via proton symport
   H+ [extracellular space] + uracil [extracellular space] -> H+ [cytosol] + uracil [cytosol]
   Genes: g.28897.CDS.1111

140. Uridine Transport in via Proton Symport Reversible
   H+ [extracellular space] + Uridine [extracellular space] <-> H+ [cytosol] + Uridine [cytosol]

141. L-valine reversible transport via proton symport
   H+ [extracellular space] + L-valine [extracellular space] <-> H+ [cytosol] + L-valine [cytosol]
   Genes: g.28897.CDS.1134

142. Major Facilitator (Mfs) Tcdb:2.A.18.6.3
   L-glutamate(1-) [extracellular space] + Sodium [extracellular space] -> L-glutamate(1-) [cytosol] + Sodium [cytosol]
   Genes: g.28897.CDS.2013 or g.28897.CDS.2708

143. Major Facilitator(MFS) TCDB:2.A.1.14.6
   Chloride [extracellular space] <-> Chloride [cytosol]
   Genes: g.28897.CDS.861 or g.28897.CDS.2689

144. cadmium transport out via antiport, reversible
   Cadmium [cytosol] + H+ [extracellular space] + potassium [extracellular space] <-> Cadmium [extracellular space] + H+ [cytosol] + potassium [cytosol]
   Genes: g.28897.CDS.518

145. potassium transport via uniport reversible (facilitated diffusion)
   potassium [extracellular space] <-> potassium [cytosol]
   Genes: g.28897.CDS.2696 or g.28897.CDS.89

146. potassium proton antiporter irreversible
   H+ [extracellular space] + potassium [cytosol] -> H+ [cytosol] + potassium [extracellular space]
   Genes: g.28897.CDS.1564 or g.28897.CDS.1597

147. Zinc transport out via antiport
   H+ [extracellular space] + potassium [extracellular space] + Zinc [cytosol] <-> H+ [cytosol] + potassium [cytosol] + Zinc [extracellular space]
   Genes: g.28897.CDS.518

148. zinc transport via ABC system, EC 3.6.3.5
   ATP [cytosol] + H2O [cytosol] + Zinc [extracellular space] -> ADP [cytosol] + H+ [cytosol] + phosphate [cytosol] + Zinc [cytosol]
   Genes: g.28897.CDS.684 and g.28897.CDS.1451 and g.28897.CDS.53

149. Copper transport via ABC system, EC 3.6.3.4
   ATP [cytosol] + Cu2+ [extracellular space] + H2O [cytosol] -> ADP [cytosol] + Cu2+ [cytosol] + H+ [cytosol] + phosphate [cytosol]
   Genes: g.28897.CDS.1643 or g.28897.CDS.870

150. Copper export via ATPase, EC 3.6.3, 3.6.3.4
   ATP [cytosol] + Cu2+ [cytosol] + H2O [cytosol] -> ADP [cytosol] + Cu2+ [extracellular space] + H+ [cytosol] + phosphate [cytosol]
   Genes: g.28897.CDS.1643 or g.28897.CDS.870

151. magnesium transport via ABC system, EC 3.6.3.2
   ATP [cytosol] + H2O [cytosol] + magnesium [extracellular space] -> ADP [cytosol] + H+ [cytosol] + magnesium [cytosol] + phosphate [cytosol]
   Genes: unknown gene

152. magnesium transport in/out via permease (no H+)
   magnesium [cytosol] <-> magnesium [extracellular space]
   Genes: g.28897.CDS.2450 or g.28897.CDS.1818

153. propionate transporter, irreversible
   propionate [cytosol] -> propionate [extracellular space]

154. propionate transport in via proton symport irreversible
   H+ [extracellular space] + propionate [extracellular space] -> H+ [cytosol] + propionate [cytosol]

155. Propionate transport via proton symport reversible
   H+ [cytosol] + propionate [cytosol] <-> H+ [extracellular space] + propionate [extracellular space]